One subsystem of 163 (emmaatlls/git_repository_emma), a genome-scale metabolic model of an organism or community that the file does not name: 19 reactions and 28 genes.
The model file names no subsystems; reactions are grouped by the subsystem or pathway that their identifiers have in BiGG, VMH, KEGG or MetaCyc, so a group may be only a fragment of its pathway.

1. 3-deoxy-D-arabino-heptulosonate 7-phosphate synthetase, EC 2.5.1.54
   D-Erythrose 4-phosphate + H2O + Phosphoenolpyruvate → 2-Dehydro-3-deoxy-D-arabino-heptonate 7-phosphate + Phosphate  (cytosol)
   Genes: PLDIME_00127 or PLDIME_00147 or PLDIME_04659

2. 3-dehydroquinate synthase, EC 4.2.3.4
   2-Dehydro-3-deoxy-D-arabino-heptonate 7-phosphate → 3-Dehydroquinate + Phosphate  (cytosol)
   Genes: PLDIME_01737

3. 3-dehydroquinate dehydratase, irreversible, EC 4.2.1.10
   3-Dehydroquinate → 3-Dehydroshikimate + H2O  (cytosol)
   Genes: PLDIME_03076

4. Shikimate dehydrogenase, EC 1.1.1.25, 1.1.1.282
   3-Dehydroshikimate + H+ + Nicotinamide adenine dinucleotide phosphate - reduced ⇌ Nicotinamide adenine dinucleotide phosphate + Shikimate  (cytosol)
   Genes: PLDIME_02124 or PLDIME_03005 or PLDIME_04075

5. Shikimate kinase, EC 2.7.1.71
   ATP + Shikimate → ADP + H+ + Shikimate 5-phosphate  (cytosol)
   Genes: PLDIME_01738

6. 3-phosphoshikimate 1-carboxyvinyltransferase, EC 2.5.1.19
   Phosphoenolpyruvate + Shikimate 5-phosphate ⇌ 5-O-(1-Carboxyvinyl)-3-phosphoshikimate + Phosphate  (cytosol)

7. Chorismate synthase, EC 4.2.3.5
   5-O-(1-Carboxyvinyl)-3-phosphoshikimate → Chorismate + Phosphate  (cytosol)
   Genes: PLDIME_00071

8. Anthranilate synthase, EC 4.1.3.27
   Chorismate + L-Glutamine → Anthranilate + L-Glutamate + H+ + Pyruvate  (cytosol)
   Genes: PLDIME_02780 and PLDIME_02781

9. Anthranilate phosphoribosyltransferase, EC 2.4.2.18
   Anthranilate + 5-Phospho-alpha-D-ribose 1-diphosphate → Diphosphate + N-(5-Phospho-D-ribosyl)anthranilate  (cytosol)
   Genes: PLDIME_02782

10. Phosphoribosylanthranilate isomerase (irreversible), EC 5.3.1.24
   N-(5-Phospho-D-ribosyl)anthranilate → 1-(2-Carboxyphenylamino)-1-deoxy-D-ribulose 5-phosphate  (cytosol)

11. Indole-3-glycerol-phosphate synthase, EC 4.1.1.48
   1-(2-Carboxyphenylamino)-1-deoxy-D-ribulose 5-phosphate + H+ → C'-(3-Indolyl)-glycerol 3-phosphate + CO2 + H2O  (cytosol)
   Genes: PLDIME_02783

12. Tryptophan synthase (indoleglycerol phosphate), EC 4.1.2.8, 4.2.1.20
   C'-(3-Indolyl)-glycerol 3-phosphate → Glyceraldehyde 3-phosphate + Indole  (cytosol)
   Genes: PLDIME_02047 and PLDIME_02048

13. Tryptophan synthase (indole), EC 4.2.1.122, 4.2.1.20
   Indole + L-Serine → H2O + L-Tryptophan  (cytosol)
   Genes: PLDIME_02047 and PLDIME_02048

14. Phenylalanine transaminase, EC 2.6.1.1, 2.6.1.5, 2.6.1.57, 2.6.1.9
   2-Oxoglutarate + L-Phenylalanine ⇌ L-Glutamate + Phenylpyruvate  (cytosol)
   Genes: PLDIME_00433 or PLDIME_00603 or PLDIME_01070 or PLDIME_03095 or PLDIME_03145 or PLDIME_04189 or PLDIME_04974 or PLDIME_05507

15. Tyrosine transaminase, EC 2.6.1.1, 2.6.1.5, 2.6.1.57, 2.6.1.9
   2-Oxoglutarate + L-Tyrosine ⇌ 3-(4-Hydroxyphenyl)pyruvate + L-Glutamate  (cytosol)
   Genes: PLDIME_00433 or PLDIME_00603 or PLDIME_01070 or PLDIME_03095 or PLDIME_03145 or PLDIME_04189 or PLDIME_04974 or PLDIME_05507

16. Chorismate mutase, EC 5.4.99.5
   Chorismate → Prephenate  (cytosol)
   Genes: PLDIME_00434 or PLDIME_05862 or PLDIME_05897

17. Prephenate dehydrogenase, EC 1.3.1.12
   Nicotinamide adenine dinucleotide + Prephenate → 3-(4-Hydroxyphenyl)pyruvate + CO2 + Nicotinamide adenine dinucleotide - reduced  (cytosol)
   Genes: PLDIME_00432 or PLDIME_05862

18. Prephenate dehydratase, EC 4.2.1.51, 4.2.1.91
   H+ + Prephenate → CO2 + H2O + Phenylpyruvate  (cytosol)
   Genes: PLDIME_00434

19. Indole 3 pyruvate decarboxylase, EC 4.1.1.43, 4.1.1.74
   H+ + Indolepyruvate ⇌ CO2 + Indole 3 acetaldehyde  (cytosol)

Genes: PLDIME_02782, PLDIME_02780, PLDIME_02781, PLDIME_00434, PLDIME_05862, PLDIME_05897, PLDIME_00071, PLDIME_00127, PLDIME_00147, PLDIME_04659, PLDIME_01737, PLDIME_03076, PLDIME_02783, PLDIME_00433, PLDIME_00603, PLDIME_01070, PLDIME_03095, PLDIME_03145, PLDIME_04189, PLDIME_04974, PLDIME_05507, PLDIME_00432, PLDIME_02124, PLDIME_03005, PLDIME_04075, PLDIME_01738, PLDIME_02047, PLDIME_02048

Subsystem: Tyrosine, Tryptophan, and Phenylalanine Metabolism